747.973 (emmamglass/PATHGENN): Pentose and glucuronate interconversions
Organism: Pasteurella multocida
10 reactions and 9 genes.
The model file names no subsystems; reactions are grouped by the subsystem or pathway that their identifiers have in BiGG, VMH, KEGG or MetaCyc, so a group may be only a fragment of its pathway.
Identifiers like hsc:HVS_02405 are KEGG genes, often of other species, which seem to stand in for this genome's matching genes.

1. Xylulokinase, EC 2.7.1.17
   D-Lyxulose + ATP <=> D-Xylulose5-phosphate + ADP + H+  (cytosol)
   Genes: pdag:4362423_01918 or hsc:HVS_02405

2. L-ribulose-5-phosphate 4-epimerase, EC 5.1.3.4
   L-ribulose-5-phosphate <=> D-Xylulose5-phosphate  (cytosol)
   Genes: pdag:4362423_00121

3. ATP:3-dehydro-L-gulonate 6-phosphotransferase, EC 2.7.1.53
   3-Dehydro-L-gulonate + ATP <=> ADP + H+ + 3-keto-L-gulonate-6-phosphate  (cytosol)
   Genes: pdag:4362423_01634

4. 3-dehydro-L-gulonate-6-phosphate carboxy-lyase, EC 4.1.1.85
   3-keto-L-gulonate-6-phosphate + H+ => CO2 + L-Xylulose 5-phosphate  (cytosol)
   Genes: pdag:4362423_00127

5. ATP:L-xylulose 5-phosphotransferase, EC 2.7.1.53
   L-Lyxulose + ATP <=> L-Xylulose 5-phosphate + ADP + H+  (cytosol)
   Genes: pdag:4362423_01634

6. Ribulose Phosphate 3 Epimerase, EC 5.-.-.-, 5.1.3.1, 5.1.3.22
   L-ribulose-5-phosphate <=> L-Xylulose 5-phosphate  (cytosol)
   Genes: pdag:4362423_01635

7. D-Lyxose aldose-ketose-isomerase, EC 5.3.1.15
   D-Lyxulose <=> alpha-D-Lyxose  (cytosol)
   Genes: pdag:4362423_01915

8. 3-Dehydro-L-gulonate:NAD+ 2-oxidoreductase, EC 1.1.1.130
   NAD + 3-Dehydro-L-gulonate <=> 2,3-Dioxo-L-gulonate + NADH + H+  (cytosol)
   Genes: pdag:4362423_01625

9. 3-Dehydro-L-gulonate:NADP+ 2-oxidoreductase, EC 1.1.1.130
   NADP + 3-Dehydro-L-gulonate <=> NADPH + H+ + 2,3-Dioxo-L-gulonate  (cytosol)
   Genes: pdag:4362423_01625

10. GALU, EC 2.7.7.9
   UTP + Glucose-1-phosphate <=> PPi + UDP-glucose  (cytosol)
   Genes: pdag:4362423_01598